C_difficile_630 (cumbof/muODE): phenylacetate degradation I (aerobic)
Organism: an organism or community that the file does not name
42 reactions and 5 genes.

- CoA + 3-Oxoadipyl-CoA → Acetyl-CoA + Succinyl-CoA in the cytosol. Succinyl-CoA:acetyl-CoA C-acyltransferase (EC 2.3.1.16, 2.3.1.9), encoded by NC_009089_1_1085 or NC_009089_1_2769.
- NAD + (S)-3-Hydroxybutyryl-CoA ⇌ H+ + NADH + Acetoacetyl-CoA in the cytosol. (S)-3-Hydroxybutanoyl-CoA:NAD+ oxidoreductase (EC 1.1.1.35), encoded by NC_009089_1_1084.
- 3-Hydroxypropanoyl-CoA ⇌ H2O + Acrylyl-CoA in the cytosol. 3-Hydroxypropionyl-CoA hydro-lyase (EC 4.2.1.116), encoded by NC_009089_1_1083 or NC_009089_1_816.
- 3-Hydroxyisovaleryl-CoA ⇌ H2O + H+ + Dimethylacryloyl-CoA in the cytosol. 3-Hydroxyisopentyl-CoA hydro-lyase (EC 4.2.1.17), encoded by NC_009089_1_1083 or NC_009089_1_816.
- (S)-3-Hydroxydodecanoyl-CoA ⇌ H2O + (2E)-Dodecenoyl-CoA in the cytosol. (S)-3-Hydroxydodecanoyl-CoA hydro-lyase (EC 4.2.1.74), encoded by NC_009089_1_1083 or NC_009089_1_816.
- 2-methyl-3-hydroxy-butyryl-CoA ⇌ H2O + Tiglyl-CoA in the cytosol. (2S,3S)-3-Hydroxy-2-methylbutanoyl-CoA hydro-liase (EC 4.2.1.150), encoded by NC_009089_1_1083 or NC_009089_1_816.
- H2O + H+ + Tiglyl-CoA ⇌ 3-Hydroxy-2-methyl-butyryl-CoA in the cytosol. Enoyl-CoA-hydratase-1 (EC 4.2.1.17), encoded by NC_009089_1_1083 or NC_009089_1_816.
- H2O + Methacrylyl-CoA ⇌ (S)-3-Hydroxyisobutyryl-CoA in the cytosol. (S)-3-Hydroxyisobutyryl-CoA hydro-lyase (EC 4.2.1.150), encoded by NC_009089_1_1083 or NC_009089_1_816.
- NAD + (S)-3-Hydroxyhexadecanoyl-CoA ⇌ H+ + NADH + 3-Oxopalmitoyl-CoA in the cytosol. (S)-3-Hydroxyhexadecanoyl-CoA:NAD+ oxidoreductase (EC 1.1.1.35), encoded by NC_009089_1_1084.
- (S)-3-Hydroxyhexadecanoyl-CoA ⇌ H2O + (2E)-Hexadecenoyl-CoA in the cytosol. (S)-3-Hydroxyhexadecanoyl-CoA hydro-lyase (EC 4.2.1.74), encoded by NC_009089_1_1083 or NC_009089_1_816.
- NAD + (S)-3-Hydroxydodecanoyl-CoA ⇌ H+ + NADH + 3-Oxododecanoyl-CoA in the cytosol. (S)-3-Hydroxydodecanoyl-CoA:NAD+ oxidoreductase (EC 1.1.1.35), encoded by NC_009089_1_1084.
- NAD + (S)-Hydroxydecanoyl-CoA ⇌ H+ + NADH + 3-Oxodecanoyl-CoA in the cytosol. (S)-Hydroxydecanoyl-CoA:NAD+ oxidoreductase (EC 1.1.1.35), encoded by NC_009089_1_1084.
- (S)-Hydroxydecanoyl-CoA ⇌ H2O + (2E)-Decenoyl-CoA in the cytosol. (S)-Hydroxydecanoyl-CoA hydro-lyase (EC 4.2.1.74), encoded by NC_009089_1_1083 or NC_009089_1_816.
- NAD + (S)-Hydroxyoctanoyl-CoA ⇌ H+ + NADH + 3-Oxooctanoyl-CoA in the cytosol. (S)-Hydroxyoctanoyl-CoA:NAD+ oxidoreductase (EC 1.1.1.35), encoded by NC_009089_1_1084.
- (S)-Hydroxyoctanoyl-CoA ⇌ H2O + (2E)-Octenoyl-CoA in the cytosol. (S)-Hydroxyoctanoyl-CoA hydro-lyase (EC 4.2.1.74), encoded by NC_009089_1_1083 or NC_009089_1_816.
- NAD + (S)-Hydroxyhexanoyl-CoA ⇌ H+ + NADH + 3-Oxohexanoyl-CoA in the cytosol. (S)-Hydroxyhexanoyl-CoA:NAD+ oxidoreductase (EC 1.1.1.35), encoded by NC_009089_1_1084.
- (S)-Hydroxyhexanoyl-CoA ⇌ H2O + (2E)-Hexenoyl-CoA in the cytosol. (S)-Hydroxyhexanoyl-CoA hydro-lyase (EC 4.2.1.74), encoded by NC_009089_1_1083 or NC_009089_1_816.
- NAD + 3alpha,7alpha,24-Trihydroxy-5beta-cholestanoyl-CoA ⇌ H+ + NADH + 3alpha,7alpha-Dihydroxy-5beta-24-oxocholestanoyl-CoA in the cytosol. 3alpha,7alpha,24-trihydroxy-5beta-cholestanoyl-CoA:NAD+ oxidoreductase (EC 1.1.1.35), encoded by NC_009089_1_1084.
- NAD + 3alpha,7alpha,12alpha,24-Tetrahydroxy-5beta-cholestanoyl-CoA ⇌ H+ + NADH + 3alpha,7alpha,12alpha-Trihydroxy-5beta-24-oxocholestanoyl-CoA in the cytosol. 3alpha,7alpha,12alpha,24-tetrahydroxy-5beta-cholestanoyl-CoA:NAD+ oxidoreductase (EC 1.1.1.35), encoded by NC_009089_1_1084.
- NAD + (24R,25R)-3alpha,7alpha,12alpha,24-Tetrahydroxy-5beta-cholestan-26- oyl-CoA ⇌ H+ + NADH + 3alpha,7alpha,12alpha-Trihydroxy-5beta-24-oxocholestanoyl-CoA in the cytosol. 3alpha,7alpha,12alpha,24-tetrahydroxy-5beta-cholestanoyl-CoA:NAD+ oxidoreductase (EC 1.1.1.35), encoded by NC_009089_1_1084.
- NAD + (Hydroxymethylphenyl)succinyl-CoA ⇌ H+ + NADH + Benzoylsuccinyl-CoA in the cytosol. (3S)-3-Hydroxyacyl-CoA:NAD+ oxidoreductase (EC 1.1.1.35), encoded by NC_009089_1_1084.
- H2O + cis-2-Methyl-5-isopropylhexa-2,5-dienoyl-CoA ⇌ 3-Hydroxy-2,6-dimethyl-5-methylene-heptanoyl-CoA in the cytosol. cis-2-Methyl-5-isopropylhexa-2,5-dienoyl-CoA hydro-lyase (EC 4.2.1.17), encoded by NC_009089_1_1083 or NC_009089_1_816.
- H2O + trans-2-Methyl-5-isopropylhexa-2,5-dienoyl-CoA ⇌ 3-Hydroxy-2,6-dimethyl-5-methylene-heptanoyl-CoA in the cytosol. trans-2-Methyl-5-isopropylhexa-2,5-dienoyl-CoA hydro-lyase (EC 4.2.1.17), encoded by NC_009089_1_1083 or NC_009089_1_816.
- H+ + NADH + 3-Oxoadipyl-CoA → NAD + (3S)-3-Hydroxyadipyl-CoA in the cytosol. (S)-3-hydroxyacyl-CoA:NAD+ oxidoreductase (EC 1.1.1.157), encoded by NC_009089_1_1084.
- H2O + 5-Carboxy-2-pentenoyl-CoA ⇌ H+ + (3S)-3-Hydroxyadipyl-CoA in the cytosol. (3S)-3-hydroxyacyl-CoA hydro-lyase (EC 4.2.1.17), encoded by NC_009089_1_1083 or NC_009089_1_816.
- NAD + (S)-3-Hydroxyacyl-CoA ⇌ H+ + NADH + 3-Oxoacyl-CoA in the cytosol. (3S)-3-Hydroxyacyl-CoA:NAD+ oxidoreductase (EC 1.1.1.35), encoded by NC_009089_1_1084.
- (S)-3-Hydroxyacyl-CoA ⇌ H2O + trans-2-Enoyl-CoA in the cytosol. (3S)-3-Hydroxyacyl-CoA hydro-lyase (EC 4.2.1.74), encoded by NC_009089_1_1083 or NC_009089_1_816.
- (R)-3-Hydroxyacyl-CoA ⇌ H2O + cis-2,3-Dehydroacyl-CoA in the cytosol. (3R)-3-Hydroxyacyl-CoA hydro-lyase (EC 4.2.1.17), encoded by NC_009089_1_1083 or NC_009089_1_816.
- H+ + NADH + 3-Oxotetradecanoyl-CoA → NAD + (S)-3-Hydroxytetradecanoyl-CoA in the cytosol. (S)-3-Hydroxytetradecanoyl-CoA:NAD+ oxidoreductase (EC 1.1.1.35), encoded by NC_009089_1_1084.
- (S)-3-Hydroxytetradecanoyl-CoA ⇌ H2O + (2E)-Tetradecenoyl-CoA in the cytosol. (S)-3-Hydroxytetradecanoyl-CoA hydro-lyase (EC 4.2.1.74), encoded by NC_009089_1_1083 or NC_009089_1_816.
- 3-Hydroxy-OPC8-CoA ⇌ H2O + trans-2-Enoyl-OPC8-CoA in the cytosol. rxn07679 (EC 4.2.1.74), encoded by NC_009089_1_1083 or NC_009089_1_816.
- NAD + 3-Hydroxy-OPC8-CoA ⇌ H+ + NADH + 3-Oxo-OPC8-CoA in the cytosol. rxn07680 (EC 1.1.1.35), encoded by NC_009089_1_1084.
- 3-Hydroxy-OPC6-CoA ⇌ H2O + trans-2-Enoyl-OPC6-CoA in the cytosol. rxn07683 (EC 4.2.1.74), encoded by NC_009089_1_1083 or NC_009089_1_816.
- NAD + 3-Hydroxy-OPC6-CoA ⇌ H+ + NADH + 3-Oxo-OPC6-CoA in the cytosol. rxn07684 (EC 1.1.1.35), encoded by NC_009089_1_1084.
- 3-Hydroxy-OPC4-CoA ⇌ H2O + trans-2-Enoyl-OPC4-CoA in the cytosol. rxn07687 (EC 4.2.1.74), encoded by NC_009089_1_1083 or NC_009089_1_816.
- NAD + 3-Hydroxy-OPC4-CoA ⇌ H+ + NADH + 3-Oxo-OPC4-CoA in the cytosol. rxn07688 (EC 1.1.1.35), encoded by NC_009089_1_1084.
- H2O + (2E)-5-Methylhexa-2,4-dienoyl-CoA ⇌ 3-Hydroxy-5-methylhex-4-enoyl-CoA in the cytosol. 3-hydroxy-5-methylhex-4-enoyl-CoA hydro-lyase (EC 4.2.1.17), encoded by NC_009089_1_1083 or NC_009089_1_816.
- NAD + 3-Hydroxy-5-methylhex-4-enoyl-CoA ⇌ H+ + NADH + 5-Methyl-3-oxo-4-hexenoyl-CoA in the cytosol. 3-hydroxy-5-methylhex-4-enoyl-CoA:NAD+ oxidoreductase (EC 1.1.1.35), encoded by NC_009089_1_1084.
- (S)-3-Hydroxyoctadecanoyl-CoA ⇌ H2O + (2E)-Octadecenoyl-CoA in the cytosol. 3-hydroxyacyl-CoA dehydratase (3-hydroxyoctadecanoyl-CoA) (EC 4.2.1.17), encoded by NC_009089_1_1083 or NC_009089_1_816.
- NAD + (S)-3-Hydroxyoctadecanoyl-CoA → H+ + NADH + 3-Oxostearoyl-CoA in the cytosol. 3-hydroxyacyl-CoA dehydrogenase (3-oxooctadecanoyl-CoA) (EC 1.1.1.35), encoded by NC_009089_1_1084.
- H2O + H+ + Methacrylyl-CoA ⇌ 3-Hydroxyisobutyryl-CoA in the cytosol. Enoyl-CoA hydratase (EC 4.2.1.17), encoded by NC_009089_1_1083 or NC_009089_1_816.
- NAD + (2R)-3-hydroxy-2-methylpropanoate ⇌ H+ + NADH + (2S)-2-methyl-3-oxopropanoate in the cytosol. 3-Hydroxy-2-methylpropanoate:NAD+ oxidoreductase (EC 1.1.1.35), encoded by NC_009089_1_1084.